One subsystem of tarmodel3 (hongzhonglu/AlphaGEM), a genome-scale metabolic model of an organism or community that the file does not name: 5 reactions.

- propionyl-CoA [compartment p] <-> propionyl-CoA [mitochondrion]. propionyl-CoA transport, mitochondrial, no gene assigned. added for FA ester pathways (PR #190)
- butanoyl-CoA [compartment p] <-> butanoyl-CoA [mitochondrion]. butyryl-CoA transport, mitochondrial, no gene assigned. added for FA ester pathways (PR #190)
- hexanoyl-CoA [compartment p] <-> hexanoyl-CoA [mitochondrion]. hexanoyl-CoA transport, mitochondrial, no gene assigned. added for FA ester pathways (PR #190)
- octanoyl-CoA [compartment p] <-> octanoyl-CoA [mitochondrion]. octanoyl-CoA transport, mitochondrial, no gene assigned. added for FA ester pathways (PR #190)
- decanoyl-CoA [compartment p] <-> decanoyl-CoA [mitochondrion]. decanoyl-CoA transport, mitochondrial, no gene assigned. added for FA ester pathways (PR #190)

Subsystem: Transport [p, m]